Plant polysaccharide degradation in Streptococcus pneumoniae SPAR55
Subsystem of AGORA2 Streptococcus pneumoniae SPAR55, a genome-scale metabolic model of Streptococcus pneumoniae SPAR55, version 2.01. It holds 8 reactions and 1 gene.

- H2O + Melibiose → D-Galactose + D-glucose in the cytosol. a-galactosidase (melibiose) (EC 3.2.1.22), encoded by SPAR55_RS12165.
- H2O + Stachyose ⇌ D-Galactose + Raffinose in the cytosol. a-galactosidase (stachyose) (EC 3.2.1.22), encoded by SPAR55_RS12165.
- H2O + Raffinose → D-Galactose + Sucrose in the cytosol. Raffinose galactohydrolase (EC 3.2.1.22), encoded by SPAR55_RS12165.
- H2O + Sucrose → D-Fructose + D-glucose in the cytosol. sucrose hydrolyzing enzyme (EC 3.2.1.26), no gene assigned.
- 29 H2O + Chicory inulin → 29 D-Fructose + D-glucose in the cytosol. Inulin degradation by beta-2->1-fructanase, no gene assigned.
- 2 H2O + Kestose (2 fru, 1 glc inulin-type fructo-oligosaccharide) → 2 D-Fructose + D-glucose in the extracellular space. Beta-2-1 fructan degradation, extracellular (EC 3.2.1.65), no gene assigned.
- 4 H2O + Kestopentaose (4 fru, 1 glc inulin-type fructo-oligosaccharide) → 4 D-Fructose + D-glucose in the extracellular space. Beta-2-1 fructan degradation, extracellular (EC 3.2.1.65), no gene assigned.
- 3 H2O + Kestotetraose (3 fru, 1 glc inulin-type fructo-oligosaccharide) → 3 D-Fructose + D-glucose in the extracellular space. Beta-2-1 fructan degradation, extracellular (EC 3.2.1.65), no gene assigned.